A KEGG organism pathway
Organism: Lactobacillus gallinarum (Prokaryotes > Bacteria > Bacilli > Lactobacillus) (part 2 of 3)
The steps and any description are KEGG's general ones. This genome's genes are matched to them by orthology.

[Reaction sequence 18]
(8) 6-(Hydroxymethyl)-7,8-dihydropterin <=> 6-Hydroxymethyl-7,8-dihydropterin diphosphate. ATP + 6-(Hydroxymethyl)-7,8-dihydropterin <=> AMP + 6-Hydroxymethyl-7,8-dihydropterin diphosphate (R03503, EC 2.7.6.3). Catalysed by 2-amino-4-hydroxy-6-hydroxymethyldihydropteridine diphosphokinase: AO203_08770.
(9) From the product of step 7: 6-(Hydroxymethyl)-7,8-dihydropterin <=> Dihydropteroate. 6-(Hydroxymethyl)-7,8-dihydropterin + 4-Aminobenzoate <=> Dihydropteroate + H2O (R03066, EC 2.5.1.15). Catalysed by dihydropteroate synthase: AO203_08780.
(10) From the product of step 8: 6-Hydroxymethyl-7,8-dihydropterin diphosphate <=> Dihydropteroate. 6-Hydroxymethyl-7,8-dihydropterin diphosphate + 4-Aminobenzoate <=> Diphosphate + Dihydropteroate (R03067, EC 2.5.1.15). Catalysed by dihydropteroate synthase: AO203_08780.
(11) Dihydropteroate <=> Dihydrofolate. ATP + Dihydropteroate + L-Glutamate <=> ADP + Orthophosphate + Dihydrofolate (R02237, EC 6.3.2.12, 6.3.2.17). Catalysed by dihydrofolate synthase / folylpolyglutamate synthase: AO203_06950, AO203_08775.
(12) Dihydrofolate <=> Tetrahydrofolate. Tetrahydrofolate + NAD+ <=> Dihydrofolate + NADH + H+ (R00936, EC 1.5.1.3). Catalysed by dihydrofolate reductase: AO203_07385. Alternatively: Tetrahydrofolate + NADP+ <=> Dihydrofolate + NADPH + H+ (R00939, EC 1.5.1.3). Catalysed by dihydrofolate reductase: AO203_07385.

[Reaction sequence 19 (genes listed for only part of it)]
(1) Malonyl-[acyl-carrier protein] <=> Malonyl-[acp] methyl ester. Reaction R09543. No gene is listed for this step.
(2) Malonyl-[acp] methyl ester <=> 3-Ketoglutaryl-[acp] methyl ester. Malonyl-[acp] methyl ester + Malonyl-[acyl-carrier protein] <=> 3-Ketoglutaryl-[acp] methyl ester + CO2 + Acyl-carrier protein (R10115, EC 2.3.1.179). Catalysed by 3-oxoacyl-[acyl-carrier-protein] synthase II: AO203_04655.
(3) 3-Ketoglutaryl-[acp] methyl ester <=> 3-Hydroxyglutaryl-[acp] methyl ester. 3-Ketoglutaryl-[acp] methyl ester + NADPH + H+ <=> 3-Hydroxyglutaryl-[acp] methyl ester + NADP+ (R10116, EC 1.1.1.100). Catalysed by 3-oxoacyl-[acyl-carrier protein] reductase: AO203_04650, AO203_06090.
(4) 3-Hydroxyglutaryl-[acp] methyl ester <=> Enoylglutaryl-[acp] methyl ester. 3-Hydroxyglutaryl-[acp] methyl ester <=> Enoylglutaryl-[acp] methyl ester + H2O (R10117, EC 4.2.1.59). Catalysed by 3-hydroxyacyl-[acyl-carrier-protein] dehydratase: AO203_04625, AO203_04665.
(5) Enoylglutaryl-[acp] methyl ester <=> Glutaryl-[acp] methyl ester. Enoylglutaryl-[acp] methyl ester + NADPH + H+ <=> Glutaryl-[acp] methyl ester + NADP+ (R10118, EC 1.3.1.10). Catalysed by enoyl-[acyl-carrier protein] reductase I: AO203_04685.
(6) Glutaryl-[acp] methyl ester <=> 3-Ketopimeloyl-[acp] methyl ester. Glutaryl-[acp] methyl ester + Malonyl-[acyl-carrier protein] <=> 3-Ketopimeloyl-[acp] methyl ester + CO2 + Acyl-carrier protein (R10119, EC 2.3.1.179). Catalysed by 3-oxoacyl-[acyl-carrier-protein] synthase II: AO203_04655.
(7) 3-Ketopimeloyl-[acp] methyl ester <=> 3-Hydroxypimeloyl-[acp] methyl ester. 3-Ketopimeloyl-[acp] methyl ester + NADPH + H+ <=> 3-Hydroxypimeloyl-[acp] methyl ester + NADP+ (R10120, EC 1.1.1.100). Catalysed by 3-oxoacyl-[acyl-carrier protein] reductase: AO203_04650, AO203_06090.
(8) 3-Hydroxypimeloyl-[acp] methyl ester <=> Enoylpimeloyl-[acp] methyl ester. 3-Hydroxypimeloyl-[acp] methyl ester <=> Enoylpimeloyl-[acp] methyl ester + H2O (R10121, EC 4.2.1.59). Catalysed by 3-hydroxyacyl-[acyl-carrier-protein] dehydratase: AO203_04625, AO203_04665.
(9) Enoylpimeloyl-[acp] methyl ester <=> Pimeloyl-[acyl-carrier protein] methyl ester. Enoylpimeloyl-[acp] methyl ester + NADPH + H+ <=> Pimeloyl-[acyl-carrier protein] methyl ester + NADP+ (R10122, EC 1.3.1.10). Catalysed by enoyl-[acyl-carrier protein] reductase I: AO203_04685.
(10) Pimeloyl-[acyl-carrier protein] methyl ester <=> Pimeloyl-[acyl-carrier protein]. Reaction R09725. No gene is listed for this step.

[Reaction sequence 20 (genes listed for only part of it)]
(1) L-Aspartate <=> 4-Phospho-L-aspartate. Reaction R00480 (AO203_07240, AO203_09805), as in step 1 of reaction sequence 3.
(2) 4-Phospho-L-aspartate <=> L-Aspartate 4-semialdehyde. Reaction R02291 (AO203_07275), as in step 2 of reaction sequence 3.
(3) L-Aspartate 4-semialdehyde <=> L-Homoserine. Reaction R01773 (AO203_09795), as in step 3 of reaction sequence 6. Alternatively: Reaction R01775 (AO203_09795), as in step 3 of reaction sequence 6.
(4) L-Homoserine <=> O-Succinyl-L-homoserine. Reaction R01777. No gene is listed for this step.
(5) O-Succinyl-L-homoserine <=> L-Cystathionine. Reaction R03260. No gene is listed for this step.
(6) From the product of step 3: L-Homoserine <=> O-Phospho-L-homoserine. Reaction R01771 (AO203_09790), as in step 4 of reaction sequence 6.
(7) O-Phospho-L-homoserine <=> L-Cystathionine. Reaction R13363. No gene is listed for this step.
(8) L-Cystathionine <=> L-Homocysteine. L-Cystathionine + H2O <=> L-Homocysteine + Ammonia + Pyruvate (R01286, EC 4.4.1.13). Catalysed by cysteine-S-conjugate beta-lyase: AO203_04580.
(9) L-Homocysteine <=> L-Methionine. 5-Methyltetrahydropteroyltri-L-glutamate + L-Homocysteine <=> Tetrahydropteroyltri-L-glutamate + L-Methionine (R04405, EC 2.1.1.14). Catalysed by 5-methyltetrahydropteroyltriglutamate--homocysteine methyltransferase: AO203_04740.

[Reaction sequence 21]
(1) L-Glutamine <=> Carbamoyl phosphate. 2 ATP + L-Glutamine + HCO3- + H2O <=> 2 ADP + Orthophosphate + L-Glutamate + Carbamoyl phosphate (R00575, EC 6.3.5.5). Catalysed by carbamoyl-phosphate synthase large subunit: AO203_09115, AO203_10540; carbamoyl-phosphate synthase small subunit: AO203_09120, AO203_10545.
(2) Carbamoyl phosphate <=> N-Carbamoyl-L-aspartate. Carbamoyl phosphate + L-Aspartate <=> Orthophosphate + N-Carbamoyl-L-aspartate (R01397, EC 2.1.3.2). Catalysed by aspartate carbamoyltransferase catalytic subunit: AO203_10555.
(3) N-Carbamoyl-L-aspartate <=> (S)-Dihydroorotate. (S)-Dihydroorotate + H2O <=> N-Carbamoyl-L-aspartate (R01993, EC 3.5.2.3). Catalysed by dihydroorotase: AO203_10550.
(4) (S)-Dihydroorotate <=> Orotate. (S)-Dihydroorotate + Fumarate <=> Orotate + Succinate (R01867, EC 1.3.98.1). Catalysed by dihydroorotate dehydrogenase (fumarate): AO203_10565.
(5) Orotate + 5-Phospho-alpha-D-ribose 1-diphosphate <=> Orotidine 5'-phosphate. Orotidine 5'-phosphate + Diphosphate <=> Orotate + 5-Phospho-alpha-D-ribose 1-diphosphate (R01870, EC 2.4.2.10). Catalysed by orotate phosphoribosyltransferase: AO203_10575.
(6) Orotidine 5'-phosphate <=> UMP. Orotidine 5'-phosphate <=> UMP + CO2 (R00965, EC 4.1.1.23). Catalysed by orotidine-5'-phosphate decarboxylase: AO203_10570.

[Reaction sequence 22 (genes listed for only part of it)]
(1) Acetyl-CoA <=> Acetoacetyl-CoA. 2 Acetyl-CoA <=> CoA + Acetoacetyl-CoA (R00238, EC 2.3.1.9). Catalysed by acetyl-CoA C-acetyltransferase: AO203_05895.
(2) Acetoacetyl-CoA + Acetyl-CoA <=> (S)-3-Hydroxy-3-methylglutaryl-CoA. (S)-3-Hydroxy-3-methylglutaryl-CoA + CoA <=> Acetyl-CoA + H2O + Acetoacetyl-CoA (R01978, EC 2.3.3.10). Catalysed by hydroxymethylglutaryl-CoA synthase: AO203_05905.
(3) (S)-3-Hydroxy-3-methylglutaryl-CoA <=> (R)-Mevalonate. Reaction R02082. No gene is listed for this step.
(4) (R)-Mevalonate <=> (R)-5-Phosphomevalonate. ATP + (R)-Mevalonate <=> ADP + (R)-5-Phosphomevalonate (R02245, EC 2.7.1.36). Catalysed by mevalonate kinase: AO203_09220.
(5) (R)-5-Phosphomevalonate <=> (R)-5-Diphosphomevalonate. ATP + (R)-5-Phosphomevalonate <=> ADP + (R)-5-Diphosphomevalonate (R03245, EC 2.7.4.2). Catalysed by phosphomevalonate kinase: AO203_09230.
(6) (R)-5-Diphosphomevalonate <=> Isopentenyl diphosphate. ATP + (R)-5-Diphosphomevalonate <=> ADP + Orthophosphate + Isopentenyl diphosphate + CO2 (R01121, EC 4.1.1.33). Catalysed by diphosphomevalonate decarboxylase: AO203_09225.
(7) Isopentenyl diphosphate <=> Dimethylallyl diphosphate (R01123, EC 5.3.3.2). Catalysed by isopentenyl-diphosphate Delta-isomerase: AO203_09235.

[Reaction sequence 23 (genes listed for only part of it)]
(1) IMP <=> Xanthosine 5'-phosphate. IMP + NAD+ + H2O <=> Xanthosine 5'-phosphate + NADH + H+ (R01130, EC 1.1.1.205). Catalysed by IMP dehydrogenase: AO203_01940.
(2) Xanthosine 5'-phosphate <=> GMP. ATP + Xanthosine 5'-phosphate + Ammonia <=> AMP + Diphosphate + GMP (R01230, EC 6.3.5.2). Catalysed by GMP synthase (glutamine-hydrolysing): AO203_01700. Alternatively: ATP + Xanthosine 5'-phosphate + L-Glutamine + H2O <=> AMP + Diphosphate + GMP + L-Glutamate (R01231, EC 6.3.5.2). Catalysed by GMP synthase (glutamine-hydrolysing): AO203_01700.
(3) GMP <=> GDP. ATP + GMP <=> ADP + GDP (R00332, EC 2.7.4.8). Catalysed by guanylate kinase: AO203_04150, AO203_10280.
(4) GDP <=> GTP. Reaction R00330. No gene is listed for this step.

[Reaction sequence 24 (genes listed for only part of it)]
(1) ADP <=> dADP. dADP + Thioredoxin disulfide + H2O <=> Thioredoxin + ADP (R02017, EC 1.17.4.1). Catalysed by ribonucleoside-diphosphate reductase alpha chain: AO203_03775; ribonucleoside-diphosphate reductase beta chain: AO203_03765.
(2) dADP <=> dATP. Reaction R01137. No gene is listed for this step.
(3) New starting compound: GDP <=> dGDP. dGDP + Thioredoxin disulfide + H2O <=> GDP + Thioredoxin (R02019, EC 1.17.4.1). Catalysed by ribonucleoside-diphosphate reductase alpha chain: AO203_03775; ribonucleoside-diphosphate reductase beta chain: AO203_03765.
(4) dGDP <=> dGTP. Reaction R01857. No gene is listed for this step.
(5) New starting compound: CDP <=> dCDP. dCDP + Thioredoxin disulfide + H2O <=> Thioredoxin + CDP (R02024, EC 1.17.4.1). Catalysed by ribonucleoside-diphosphate reductase alpha chain: AO203_03775; ribonucleoside-diphosphate reductase beta chain: AO203_03765.
(6) dCDP <=> dCTP. Reaction R02326. No gene is listed for this step.
(7) New starting compound: UDP <=> dUDP. dUDP + Thioredoxin disulfide + H2O <=> Thioredoxin + UDP (R02018, EC 1.17.4.1). Catalysed by ribonucleoside-diphosphate reductase alpha chain: AO203_03775; ribonucleoside-diphosphate reductase beta chain: AO203_03765.
(8) dUDP <=> dUTP. Reaction R02331. No gene is listed for this step.

[Reaction sequence 25 (genes listed for only part of it)]
(1) UDP <=> dUDP. Reaction R02018 (AO203_03775, AO203_03765), as in step 7 of reaction sequence 24.
(2) dUDP <=> dUTP. Reaction R02331. No gene is listed for this step.
(3) dUTP <=> dUMP. dUTP + H2O <=> dUMP + Diphosphate (R02100, EC 3.6.1.23). Catalysed by dUTP diphosphatase: AO203_01200.
(4) dUMP <=> dTMP. dUMP + 5,10-Methylenetetrahydrofolate <=> Dihydrofolate + dTMP (R02101, EC 2.1.1.45). Catalysed by thymidylate synthase: AO203_07380.
(5) dTMP <=> dTDP. ATP + dTMP <=> ADP + dTDP (R02094, EC 2.7.4.9). Catalysed by dTMP kinase: AO203_01035.
(6) dTDP <=> dTTP. Reaction R02093. No gene is listed for this step.

[Reaction sequence 26 (genes listed for only part of it)]
(1) IMP <=> N6-(1,2-Dicarboxyethyl)-AMP. GTP + IMP + L-Aspartate <=> GDP + Orthophosphate + N6-(1,2-Dicarboxyethyl)-AMP (R01135, EC 6.3.4.4). Catalysed by adenylosuccinate synthase: AO203_03685.
(2) N6-(1,2-Dicarboxyethyl)-AMP <=> AMP. N6-(1,2-Dicarboxyethyl)-AMP <=> Fumarate + AMP (R01083, EC 4.3.2.2). Catalysed by adenylosuccinate lyase: AO203_03690.
(3) AMP <=> ADP. ATP + AMP <=> 2 ADP (R00127, EC 2.7.4.3). Catalysed by adenylate kinase: AO203_01340.
(4) ADP <=> ATP. Reaction R00331. No gene is listed for this step.

[Reaction sequence 27 (genes listed for only part of it)]
(1) UMP <=> UDP. ATP + UMP <=> ADP + UDP (R00158, EC 2.7.4.22). Catalysed by uridylate kinase: pyrH (AO203_10040).
(2) UDP <=> UTP. Reaction R00156. No gene is listed for this step.
(3) UTP <=> CTP. ATP + UTP + Ammonia <=> ADP + Orthophosphate + CTP (R00571, EC 6.3.4.2). Catalysed by CTP synthase: AO203_01760. Alternatively: ATP + UTP + L-Glutamine + H2O <=> ADP + Orthophosphate + CTP + L-Glutamate (R00573, EC 6.3.4.2). Catalysed by CTP synthase: AO203_01760.
(4) CTP <=> CDP. Reaction R00570. No gene is listed for this step.

[Reaction sequence 28 (genes listed for only part of it)]
(1) L-Methionine <=> S-Adenosyl-L-methionine. Orthophosphate + Diphosphate + S-Adenosyl-L-methionine <=> ATP + L-Methionine + H2O (R00177, EC 2.5.1.6). Catalysed by S-adenosylmethionine synthetase: AO203_00395.
(2) S-Adenosyl-L-methionine <=> S-Adenosyl-L-homocysteine. Reaction R10404. No gene is listed for this step.
(3) S-Adenosyl-L-homocysteine <=> S-Ribosyl-L-homocysteine. S-Adenosyl-L-homocysteine + H2O <=> S-Ribosyl-L-homocysteine + Adenine (R00194, EC 3.2.2.9). Catalysed by adenosylhomocysteine nucleosidase: AO203_07080.
(4) S-Ribosyl-L-homocysteine <=> L-Homocysteine. S-Ribosyl-L-homocysteine <=> (S)-4,5-Dihydroxypentane-2,3-dione + L-Homocysteine (R01291, EC 4.4.1.21). Catalysed by S-ribosylhomocysteine lyase: AO203_10960.
(5) L-Homocysteine <=> L-Cystathionine. Reaction R10305. No gene is listed for this step.
(6) L-Cystathionine <=> L-Cysteine. Reaction R01001. No gene is listed for this step.

[Reaction sequence 29 (genes listed for only part of it)]
(1) 3-Phospho-D-glycerate <=> 3-Phosphonooxypyruvate. 3-Phospho-D-glycerate + NAD+ <=> 3-Phosphonooxypyruvate + NADH + H+ (R01513, EC 1.1.1.95). Catalysed by D-3-phosphoglycerate dehydrogenase / 2-oxoglutarate reductase: AO203_02815.
(2) 3-Phosphonooxypyruvate <=> O-Phospho-L-serine. O-Phospho-L-serine + 2-Oxoglutarate <=> 3-Phosphonooxypyruvate + L-Glutamate (R04173, EC 2.6.1.52). Catalysed by phosphoserine aminotransferase: AO203_02820.
(3) O-Phospho-L-serine <=> L-Serine. Reaction R00582. No gene is listed for this step.

[Reaction sequence 30 (genes listed for only part of it)]
(1) alpha-D-Glucose <=> alpha-D-Glucose 6-phosphate. Reaction R01786 or R02189. No gene is listed for this step.
(2) alpha-D-Glucose 6-phosphate <=> D-Glucose 1-phosphate. D-Glucose 1-phosphate <=> alpha-D-Glucose 6-phosphate (R00959, EC 5.4.2.2). Catalysed by phosphoglucomutase: AO203_06185.
(3) D-Glucose 1-phosphate <=> UDP-glucose. UTP + D-Glucose 1-phosphate <=> Diphosphate + UDP-glucose (R00289, EC 2.7.7.9). Catalysed by UTP--glucose-1-phosphate uridylyltransferase: AO203_04310, AO203_05885.

[Further reactions]
- 3-Oxohexanoyl-CoA <=> Butanoyl-CoA + Acetyl-CoA. Acetyl-CoA + Butanoyl-CoA <=> CoA + 3-Oxohexanoyl-CoA (R01177, EC 2.3.1.9). Catalysed by acetyl-CoA C-acetyltransferase: AO203_05895.
- Fumarate <=> (S)-Malate. (S)-Malate <=> Fumarate + H2O (R01082, EC 4.2.1.2). Catalysed by fumarate hydratase, class II: AO203_07430.
- 2-Hydroxymuconate <=> gamma-Oxalocrotonate (R03966, EC 5.3.2.6). Catalysed by 4-oxalocrotonate tautomerase: AO203_10395.
- Acetaldehyde <=> Acetyl-CoA. Acetaldehyde + CoA + NAD+ <=> Acetyl-CoA + NADH + H+ (R00228, EC 1.2.1.10). Catalysed by acetaldehyde dehydrogenase / alcohol dehydrogenase: AO203_05030.
- 2-Hydroxy-5-methyl-cis,cis-muconate <=> 2-Oxo-5-methyl-cis-muconate (R05389, EC 5.3.2.6). Catalysed by 4-oxalocrotonate tautomerase: AO203_10395.
- Phosphoenolpyruvate <=> Oxaloacetate. Orthophosphate + Oxaloacetate <=> H2O + Phosphoenolpyruvate + CO2 (R00345, EC 4.1.1.31). Catalysed by phosphoenolpyruvate carboxylase: AO203_08715.
- D-Erythrose 4-phosphate + Glycerone phosphate <=> Sedoheptulose 1,7-bisphosphate. Sedoheptulose 1,7-bisphosphate <=> Glycerone phosphate + D-Erythrose 4-phosphate (R01829, EC 4.1.2.13). Catalysed by fructose-bisphosphate aldolase, class II: AO203_00230.
- 5'-Methylthioadenosine <=> 5-Methylthio-D-ribose. 5'-Methylthioadenosine + H2O <=> Adenine + 5-Methylthio-D-ribose (R01401, EC 3.2.2.9). Catalysed by adenosylhomocysteine nucleosidase: AO203_07080.
- 3-Methyl-2-oxobutanoic acid <=> L-Valine. L-Valine + 2-Oxoglutarate <=> 3-Methyl-2-oxobutanoic acid + L-Glutamate (R01214, EC 2.6.1.42). Catalysed by branched-chain amino acid aminotransferase: AO203_10385.
- (S)-3-Methyl-2-oxopentanoic acid <=> L-Isoleucine. L-Isoleucine + 2-Oxoglutarate <=> (S)-3-Methyl-2-oxopentanoic acid + L-Glutamate (R02199, EC 2.6.1.42). Catalysed by branched-chain amino acid aminotransferase: AO203_10385.
- 5-Oxopentanoate <=> Glutarate. 5-Oxopentanoate + NAD+ + H2O <=> Glutarate + NADH + H+ (R02401, EC 1.2.1.20). Catalysed by succinate-semialdehyde dehydrogenase / glutarate-semialdehyde dehydrogenase: AO203_04900.
- D-Glycerate <=> 2-Phospho-D-glycerate. D-Glycerate + ATP <=> 2-Phospho-D-glycerate + ADP (R08572, EC 2.7.1.165). Catalysed by glycerate 2-kinase: AO203_06410.
- L-Glutamate <=> L-Glutamyl-tRNA(Glu). tRNA(Glu) + L-Glutamate + ATP <=> L-Glutamyl-tRNA(Glu) + Diphosphate + AMP (R05578, EC 6.1.1.24). Catalysed by nondiscriminating glutamyl-tRNA synthetase: AO203_01190.
- Riboflavin <=> FMN. ATP + Riboflavin <=> ADP + FMN (R00549, EC 2.7.1.26). Catalysed by riboflavin kinase / FMN adenylyltransferase: AO203_09970.
- FMN <=> FAD. ATP + FMN <=> Diphosphate + FAD (R00161, EC 2.7.7.2). Catalysed by riboflavin kinase / FMN adenylyltransferase: AO203_09970.
- Adenylyl-[sulfur-carrier protein] <=> Thiocarboxy-[sulfur-carrier protein]. [Enzyme]-S-sulfanylcysteine + Adenylyl-[sulfur-carrier protein] + Reduced acceptor <=> AMP + Thiocarboxy-[sulfur-carrier protein] + [Enzyme]-cysteine + Acceptor (R07461, EC 2.8.1.4). Catalysed by tRNA uracil 4-sulfurtransferase: AO203_06740.
- 4-Amino-2-methyl-5-(phosphooxymethyl)pyrimidine <=> 4-Amino-5-hydroxymethyl-2-methylpyrimidine diphosphate. ATP + 4-Amino-2-methyl-5-(phosphooxymethyl)pyrimidine <=> ADP + 4-Amino-5-hydroxymethyl-2-methylpyrimidine diphosphate (R04509, EC 2.7.4.7). Catalysed by hydroxymethylpyrimidine/phosphomethylpyrimidine kinase: AO203_03735.
- Cob(II)yrinate a,c diamide <=> Adenosyl cobyrinate a,c diamide. 2 ATP + 2 Cob(II)yrinate a,c diamide + [Reduced NADPH---hemoprotein reductase] <=> 2 Triphosphate + 2 Adenosyl cobyrinate a,c diamide + [Oxidized NADPH---hemoprotein reductase] (R12184, EC 2.5.1.17). Catalysed by cob(I)alamin adenosyltransferase: AO203_02860.
- L-Leucine <=> 4-Methyl-2-oxopentanoate. L-Leucine + 2-Oxoglutarate <=> 4-Methyl-2-oxopentanoate + L-Glutamate (R01090, EC 2.6.1.42). Catalysed by branched-chain amino acid aminotransferase: AO203_10385.
- D-Fructose 6-phosphate <=> D-Mannose 6-phosphate. D-Mannose 6-phosphate <=> D-Fructose 6-phosphate (R00772, EC 5.3.1.8). Catalysed by mannose-6-phosphate isomerase: AO203_06495.
- Anthraniloyl-CoA <=> 2-Methylquinolin-4-ol. Anthraniloyl-CoA + 2 Malonyl-CoA <=> 2-Methylquinolin-4-ol + 3 CO2 + 3 CoA (R12049, EC 2.3.1.-). Catalysed by acyl carrier protein: AO203_04640, AO203_10205.
- 5,10-Methylenetetrahydrofolate <=> 5-Methyltetrahydrofolate. 5-Methyltetrahydrofolate + NAD+ <=> 5,10-Methylenetetrahydrofolate + NADH + H+ (R07168, EC 1.5.1.54). Catalysed by methylenetetrahydrofolate reductase (NADH): AO203_04735.
- 2-Oxo-3-hydroxy-4-phosphobutanoate <=> O-Phospho-4-hydroxy-L-threonine. O-Phospho-4-hydroxy-L-threonine + 2-Oxoglutarate <=> 2-Oxo-3-hydroxy-4-phosphobutanoate + L-Glutamate (R05085, EC 2.6.1.52). Catalysed by phosphoserine aminotransferase: AO203_02820.
- Adenosine <=> Inosine. Adenosine + H2O <=> Inosine + Ammonia (R01560, EC 3.5.4.4). Catalysed by adenosine deaminase: AO203_04455.
- Thiamin monophosphate <=> Thiamine. Thiamin monophosphate + H2O <=> Thiamine + Orthophosphate (R02135, EC 3.1.3.100). Catalysed by ribosome biogenesis GTPase / thiamine phosphate phosphatase: AO203_10245.
- Thiamine <=> Thiamin diphosphate. ATP + Thiamine <=> AMP + Thiamin diphosphate (R00619, EC 2.7.6.2). Catalysed by thiamine pyrophosphokinase: AO203_10235.
- Coenzyme F420-0 <=> Coenzyme F420-1. Coenzyme F420-0 + GTP + L-Glutamate <=> Coenzyme F420-1 + GDP + Orthophosphate (R09399, EC 6.3.2.31). Catalysed by coenzyme F420-0:L-glutamate ligase / coenzyme F420-1:gamma-L-glutamate ligase: AO203_10470.
- Coenzyme F420-1 <=> Coenzyme F420. Coenzyme F420-1 + GTP + L-Glutamate <=> Coenzyme F420 + GDP + Orthophosphate (R09400, EC 6.3.2.34). Catalysed by coenzyme F420-0:L-glutamate ligase / coenzyme F420-1:gamma-L-glutamate ligase: AO203_10470.
- Ammonia <=> L-Glutamine. ATP + L-Glutamate + Ammonia <=> ADP + Orthophosphate + L-Glutamine (R00253, EC 6.3.1.2). Catalysed by glutamine synthetase: AO203_11195.
- Reduced FMN <=> FMN. Reduced FMN + NAD+ <=> FMN + NADH + H+ (R05705, EC 1.5.1.36). Catalysed by flavin reductase (NADH) subunit 1: AO203_03910; flavin reductase (NADH) subunit 2: AO203_03915.
- L-Serine <=> Pyruvate. L-Serine <=> Pyruvate + Ammonia (R00220, EC 4.3.1.17). Catalysed by L-serine dehydratase: AO203_10755, AO203_10760.
- Decaprenol phosphate + UDP-N-acetyl-D-glucosamine <=> GlcNAc-pyrophosphoryldecaprenol. UDP-N-acetyl-D-glucosamine + Decaprenol phosphate <=> UMP + GlcNAc-pyrophosphoryldecaprenol (R12075, EC 2.7.8.35). Catalysed by UDP-GlcNAc:undecaprenyl-phosphate/decaprenyl-phosphate GlcNAc-1-phosphate transferase: AO203_06120.
- S-Adenosyl-L-methionine <=> S-Adenosyl-L-homocysteine. S-Adenosyl-L-methionine + DNA cytosine <=> S-Adenosyl-L-homocysteine + 5-Methylcytosine in DNA (R04858, EC 2.1.1.37). Catalysed by DNA (cytosine-5)-methyltransferase 1: AO203_02900.
- 1-Acyl-sn-glycerol 3-phosphate <=> Phosphatidate. Phosphatidate + CoA <=> 1-Acyl-sn-glycerol 3-phosphate + Acyl-CoA (R02241, EC 2.3.1.51). Catalysed by 1-acyl-sn-glycerol-3-phosphate acyltransferase: AO203_10060.
- dTDP-4-oxo-6-deoxy-D-glucose <=> dTDP-4-dehydro-beta-L-rhamnose (R06514, EC 5.1.3.13). Catalysed by dTDP-4-dehydrorhamnose 3,5-epimerase: AO203_04300.
- dTDP-4-dehydro-beta-L-rhamnose <=> dTDP-L-rhamnose. dTDP-L-rhamnose + NADP+ <=> dTDP-4-dehydro-beta-L-rhamnose + NADPH + H+ (R02777, EC 1.1.1.133). Catalysed by dTDP-4-dehydrorhamnose reductase: AO203_04305.
- 4-Amino-5-hydroxymethyl-2-methylpyrimidine <=> 4-Amino-2-methyl-5-(phosphooxymethyl)pyrimidine. ATP + 4-Amino-5-hydroxymethyl-2-methylpyrimidine <=> ADP + 4-Amino-2-methyl-5-(phosphooxymethyl)pyrimidine (R03471, EC 2.7.1.49). Catalysed by hydroxymethylpyrimidine/phosphomethylpyrimidine kinase: AO203_03735.
- Succinate semialdehyde <=> Succinate. Succinate semialdehyde + NAD+ + H2O <=> Succinate + NADH + H+ (R00713, EC 1.2.1.16). Catalysed by succinate-semialdehyde dehydrogenase / glutarate-semialdehyde dehydrogenase: AO203_04900.
- Succinate semialdehyde <=> Succinate. Succinate semialdehyde + NADP+ + H2O <=> Succinate + NADPH + H+ (R00714, EC 1.2.1.16, 1.2.1.79). Catalysed by succinate-semialdehyde dehydrogenase / glutarate-semialdehyde dehydrogenase: AO203_04900.
- Phosphatidate <=> CDP-diacylglycerol. CTP + Phosphatidate <=> Diphosphate + CDP-diacylglycerol (R01799, EC 2.7.7.41). Catalysed by phosphatidate cytidylyltransferase: AO203_10025.
- L-Ornithine <=> Putrescine. L-Ornithine <=> Putrescine + CO2 (R00670, EC 4.1.1.17). Catalysed by ornithine decarboxylase: AO203_00210, AO203_07980.
- D-Glucose 1-phosphate <=> D-Glucose 6-phosphate (R08639, EC 5.4.2.2). Catalysed by phosphoglucomutase: AO203_06185.
- UDP-N-acetyl-alpha-D-glucosamine <=> UDP-N-acetyl-D-mannosamine (R00420, EC 5.1.3.14). Catalysed by UDP-N-acetylglucosamine 2-epimerase (non-hydrolysing): AO203_05860.
- D-Ribose 5-phosphate <=> 5-Phospho-alpha-D-ribose 1-diphosphate. ATP + D-Ribose 5-phosphate <=> AMP + 5-Phospho-alpha-D-ribose 1-diphosphate (R01049, EC 2.7.6.1). Catalysed by ribose-phosphate pyrophosphokinase: AO203_01800, AO203_02285.
- Malonyl-[acyl-carrier protein] + Hexadecanoyl-[acp] <=> 3-Oxostearoyl-[acp]. Hexadecanoyl-[acp] + Malonyl-[acyl-carrier protein] <=> 3-Oxostearoyl-[acp] + Acyl-carrier protein + CO2 (R07762, EC 2.3.1.179). Catalysed by 3-oxoacyl-[acyl-carrier-protein] synthase II: AO203_04655.
- 3-Oxostearoyl-[acp] <=> (3R)-3-Hydroxyoctadecanoyl-[acyl-carrier protein]. 3-Oxostearoyl-[acp] + NADPH + H+ <=> (3R)-3-Hydroxyoctadecanoyl-[acyl-carrier protein] + NADP+ (R07763, EC 1.1.1.100). Catalysed by 3-oxoacyl-[acyl-carrier protein] reductase: AO203_04650, AO203_06090.
- (3R)-3-Hydroxyoctadecanoyl-[acyl-carrier protein] <=> (2E)-Octadecenoyl-[acp]. (3R)-3-Hydroxyoctadecanoyl-[acyl-carrier protein] <=> (2E)-Octadecenoyl-[acp] + H2O (R07764, EC 2.3.1.-, 4.2.1.-). Catalysed by 3-hydroxyacyl-[acyl-carrier-protein] dehydratase: AO203_04625, AO203_04665.
- (2E)-Octadecenoyl-[acp] <=> Octadecanoyl-[acyl-carrier protein]. (2E)-Octadecenoyl-[acp] + NADH + H+ <=> Octadecanoyl-[acyl-carrier protein] + NAD+ (R07765, EC 1.3.1.9). Catalysed by enoyl-[acyl-carrier protein] reductase I: AO203_04685.
- CoA <=> Acyl-carrier protein. CoA + Apo-[acyl-carrier protein] <=> Adenosine 3',5'-bisphosphate + Acyl-carrier protein (R01625, EC 2.7.8.7). Catalysed by holo-[acyl-carrier protein] synthase: AO203_01610.
- Propanoyl-CoA <=> Propanoyl phosphate. Propanoyl-CoA + Orthophosphate <=> Propanoyl phosphate + CoA (R00921, EC 2.3.1.8). Catalysed by phosphate acetyltransferase: eutD.
- 2,5-Dichloro-4-oxohex-2-enedioate <=> 2,5-Dichloro-carboxymethylenebut-2-en-4-olide. 2,5-Dichloro-carboxymethylenebut-2-en-4-olide + H2O <=> 2,5-Dichloro-4-oxohex-2-enedioate (R06835, EC 3.1.1.45). Catalysed by carboxymethylenebutenolidase: AO203_08880.
- L-Glutamate <=> L-Glutamine. L-Glutamine + H2O <=> L-Glutamate + Ammonia (R00256, EC 3.5.1.2, 6.3.5.5). Catalysed by carbamoyl-phosphate synthase large subunit: AO203_09115, AO203_10540; carbamoyl-phosphate synthase small subunit: AO203_09120, AO203_10545; phosphoribosylformylglycinamidine synthase subunit PurQ / glutaminase: AO203_11500.
- L-Glutamate <=> D-Glutamate (R00260, EC 5.1.1.3). Catalysed by glutamate racemase: AO203_00735.
- Pyridoxine <=> Pyridoxine phosphate. ATP + Pyridoxine <=> ADP + Pyridoxine phosphate (R01909, EC 2.7.1.35). Catalysed by pyridoxine kinase: AO203_08030.
- L-Aspartate <=> D-Aspartate (R00491, EC 5.1.1.13). Catalysed by aspartate racemase: AO203_03995.
- Acetyl phosphate <=> Acetate. Acetyl phosphate + H2O <=> Acetate + Orthophosphate (R00317, EC 3.6.1.7). Catalysed by acylphosphatase: AO203_11300.
- Pyruvate <=> (S)-Lactate. (S)-Lactate + NAD+ <=> Pyruvate + NADH + H+ (R00703, EC 1.1.1.27). Catalysed by L-lactate dehydrogenase: ldh (AO203_01580), AO203_07455, AO203_11270.
- Pyruvate <=> (R)-Lactate. (R)-Lactate + NAD+ <=> Pyruvate + NADH + H+ (R00704, EC 1.1.1.28). Catalysed by D-lactate dehydrogenase: AO203_02755.
- Pyruvate <=> L-Cysteine. L-Cysteine + H2O <=> Hydrogen sulfide + Pyruvate + Ammonia (R00782, EC 4.4.1.13). Catalysed by cysteine-S-conjugate beta-lyase: AO203_04580.
- L-Cystine <=> Thiocysteine. L-Cystine + H2O <=> Pyruvate + Ammonia + Thiocysteine (R02408, EC 4.4.1.13). Catalysed by cysteine-S-conjugate beta-lyase: AO203_04580.
- D-Alanine <=> D-Alanyl-D-alanine. ATP + 2 D-Alanine <=> ADP + Orthophosphate + D-Alanyl-D-alanine (R01150, EC 6.3.2.4). Catalysed by D-alanine-D-alanine ligase: AO203_02255.
- D-Alanine <=> O-D-Alanyl-poly(ribitol phosphate). ATP + D-Alanine + Poly(ribitol phosphate) <=> AMP + Diphosphate + O-D-Alanyl-poly(ribitol phosphate) (R02718, EC 6.1.1.13). Catalysed by D-alanine--poly(phosphoribitol) ligase subunit 1: AO203_03495; D-alanine--poly(phosphoribitol) ligase subunit 2: AO203_03505.
- L-Cysteine + [Enzyme]-cysteine <=> [Enzyme]-S-sulfanylcysteine. [Enzyme]-cysteine + L-Cysteine <=> [Enzyme]-S-sulfanylcysteine + L-Alanine (R07460, EC 2.8.1.7). Catalysed by cysteine desulfurase: AO203_04555, AO203_06735, AO203_07085.
- Phosphoenolpyruvate <=> Pyruvate. Nucleoside triphosphate + Pyruvate <=> NDP + Phosphoenolpyruvate (R02320, EC 2.7.1.40). Catalysed by pyruvate kinase: AO203_07735.
- Oxaloacetate <=> L-Aspartate. L-Aspartate + H2O + Oxygen <=> Oxaloacetate + Ammonia + Hydrogen peroxide (R00357, EC 1.4.3.16). Catalysed by L-aspartate oxidase: AO203_04565.
- D-Glutamate <=> D-Glutamine. D-Glutamine + H2O <=> D-Glutamate + Ammonia (R01579, EC 3.5.1.2). Catalysed by phosphoribosylformylglycinamidine synthase subunit PurQ / glutaminase: AO203_11500.
- GTP <=> Guanosine 3'-diphosphate 5'-triphosphate. ATP + GTP <=> AMP + Guanosine 3'-diphosphate 5'-triphosphate (R00429, EC 2.7.6.5). Catalysed by GTP diphosphokinase / guanosine-3',5'-bis(diphosphate) 3'-diphosphatase: AO203_07615; GTP pyrophosphokinase: AO203_06010.
- Guanosine 3',5'-bis(diphosphate) <=> GDP. Guanosine 3',5'-bis(diphosphate) + H2O <=> GDP + Diphosphate (R00336, EC 3.1.7.2). Catalysed by GTP diphosphokinase / guanosine-3',5'-bis(diphosphate) 3'-diphosphatase: AO203_07615.
- GDP <=> GTP. GTP + Pyruvate <=> GDP + Phosphoenolpyruvate (R00430, EC 2.7.1.40). Catalysed by pyruvate kinase: AO203_07735.
- Guanine <=> GMP. GMP + Diphosphate <=> Guanine + 5-Phospho-alpha-D-ribose 1-diphosphate (R01229, EC 2.4.2.22). Catalysed by xanthine phosphoribosyltransferase: AO203_01715.
- Xanthine <=> Xanthosine 5'-phosphate. Xanthosine 5'-phosphate + Diphosphate <=> Xanthine + 5-Phospho-alpha-D-ribose 1-diphosphate (R02142, EC 2.4.2.22). Catalysed by xanthine phosphoribosyltransferase: AO203_01715.
- GTP <=> dGTP. dGTP + Thioredoxin disulfide + H2O <=> GTP + Thioredoxin (R02020, EC 1.17.4.2). Catalysed by ribonucleoside-triphosphate reductase (thioredoxin): AO203_02845.
- dGTP <=> dGMP. dGTP + H2O <=> dGMP + Diphosphate (R01855, EC 3.6.1.-). Catalysed by XTP/dITP diphosphohydrolase: AO203_00730, AO203_08280.
- Deoxyguanosine <=> dGMP. ATP + Deoxyguanosine <=> ADP + dGMP (R01967, EC 2.7.1.113). Catalysed by deoxyguanosine kinase: AO203_03390.
- GTP <=> dGTP. GTP + Formate <=> dGTP + CO2 + H2O (R11633, EC 1.1.98.6). Catalysed by ribonucleoside-triphosphate reductase (formate): AO203_02095.
- Dihydrofolate <=> Folate. Dihydrofolate + NAD+ <=> Folate + NADH + H+ (R02235, EC 1.5.1.3). Catalysed by dihydrofolate reductase: AO203_07385.
- Folate <=> Tetrahydrofolate. Tetrahydrofolate + 2 NAD+ <=> Folate + 2 NADH + 2 H+ (R00937, EC 1.5.1.3). Catalysed by dihydrofolate reductase: AO203_07385.
- Folinic acid <=> 5,10-Methenyltetrahydrofolate. ATP + Folinic acid + H+ <=> ADP + Orthophosphate + 5,10-Methenyltetrahydrofolate (R02301, EC 6.3.3.2). Catalysed by 5-formyltetrahydrofolate cyclo-ligase: AO203_11225.
- Tetrahydrofolate <=> 10-Formyltetrahydrofolate. L-Methionyl-tRNA + 10-Formyltetrahydrofolate <=> Tetrahydrofolate + N-Formylmethionyl-tRNA (R03940, EC 2.1.2.9). Catalysed by methionyl-tRNA formyltransferase: AO203_10265.
- Tetrahydrofolate <=> 5,10-Methenyltetrahydrofolate. 5'-Phosphoribosylglycinamide + 5,10-Methenyltetrahydrofolate + H2O <=> 5'-Phosphoribosyl-N-formylglycinamide + Tetrahydrofolate (R04326, EC 2.1.2.2). Catalysed by phosphoribosylglycinamide formyltransferase 1: AO203_11480.
- Folate <=> Tetrahydrofolate. Tetrahydrofolate + 2 NADP+ <=> Folate + 2 NADPH + 2 H+ (R00940, EC 1.5.1.3). Catalysed by dihydrofolate reductase: AO203_07385.
- Dihydrofolate <=> Folate. Dihydrofolate + NADP+ <=> Folate + NADPH + H+ (R02236, EC 1.5.1.3). Catalysed by dihydrofolate reductase: AO203_07385.
- P1,P4-Bis(5'-adenosyl)tetraphosphate <=> ADP. P1,P4-Bis(5'-adenosyl)tetraphosphate + H2O <=> 2 ADP (R00125, EC 3.6.1.41). Catalysed by bis(5'-nucleosyl)-tetraphosphatase (symmetrical): AO203_11340.
- AMP <=> Adenine. AMP + Diphosphate <=> Adenine + 5-Phospho-alpha-D-ribose 1-diphosphate (R00190, EC 2.4.2.7). Catalysed by adenine phosphoribosyltransferase: AO203_09905.
- P1,P4-Bis(5'-adenosyl)tetraphosphate <=> ATP. P1,P4-Bis(5'-adenosyl)tetraphosphate + H2O <=> ATP + AMP (R00184, EC 3.6.1.17). Catalysed by bis(5'-nucleosidyl)-tetraphosphatase: AO203_05065.
- ATP <=> dATP. dATP + Thioredoxin disulfide + H2O <=> ATP + Thioredoxin (R02014, EC 1.17.4.2). Catalysed by ribonucleoside-triphosphate reductase (thioredoxin): AO203_02845.

This pathway is Metabolic pathways - Lactobacillus gallinarum.
KEGG pathway lgl01100
